Cardiolipin Biosynthesis CL(14:0/i-18:0/i-22:0/i-22:0) (SMP0204111)

Organism: Homo sapiens
Category: Metabolite Pathway / Metabolic

Reactions among these elements
1. Dihydroxyacetone phosphate + NADH => Glycerol 3-phosphate + NAD; enzyme: Glycerol-3-phosphate dehydrogenase [NAD(+)], cytoplasmic (GPD1)
2. Tetradecanoyl-CoA  + Glycerol 3-phosphate => Coenzyme A + LysoPA(14:0/0:0); enzyme: Glycerol-3-phosphate acyltransferase (GPAM), glycerol-3-phosphate acyltransferase

Proteins
Glycerol-3-phosphate dehydrogenase [NAD(+)], cytoplasmic (GPD1, P21695); 1-Acyl-sn-glycerol-3-phosphate acyltransferase epsilon (AGPAT5, Q9NUQ2); Phosphatidate cytidylyltransferase 2 (CDS2, O95674); CDP-diacylglycerol--glycerol-3-phosphate 3-phosphatidyltransferase, mitochondrial (PGS1, Q32NB8); Phosphatidylglycerophosphatase and protein-tyrosine phosphatase 1 (PTPMT1, Q8WUK0); Cardiolipin synthase (CRLS1, Q9UJA2); Glycerol-3-phosphate acyltransferase

Genes in the diagram
GPAM

Metabolites
CDP-DG(i-22:0/i-22:0); Coenzyme A; Cytidine monophosphate; Cytidine triphosphate; Dihydroxyacetone phosphate; Glycerol 3-phosphate; Hydrogen Ion; Isooctadecanoyl-CoA; LysoPA(14:0/0:0); NAD; NADH; PG(16:0/16:0); Phosphate; Pyrophosphate; Tetradecanoyl-CoA ; Water

Summary
Cardiolipin (CL) is an important component of the inner mitochondrial membrane where it constitutes about 20% of the total lipid composition. It is essential for the optimal function of numerous enzymes that are involved in mitochondrial energy metabolism (Wikipedia). Cardiolipin biosynthesis occurs mainly in the mitochondria, but there also exists an alternative synthesis route for CDP-diacylglycerol that takes place in the endoplasmic reticulum. This second route may supplement this pathway. All membrane-localized enzymes are coloured dark green in the image. First, dihydroxyacetone phosphate (or glycerone phosphate) from glycolysis is used by the cytosolic enzyme glycerol-3-phosphate dehydrogenase [NAD(+)] to synthesize sn-glycerol 3-phosphate. Second, the mitochondrial outer membrane enzyme glycerol-3-phosphate acyltransferase esterifies an acyl-group to the sn-1 position of sn-glycerol 3-phosphate to form 1-acyl-sn-glycerol 3-phosphate (lysophosphatidic acid or LPA). Third, the enzyme 1-acyl-sn-glycerol-3-phosphate acyltransferase converts LPA into phosphatidic acid (PA or 1,2-diacyl-sn-glycerol 3-phosphate) by esterifying an acyl-group to the sn-2 position of the glycerol backbone. PA is then transferred to the inner mitochondrial membrane to continue cardiolipin synthesis. Fourth, magnesium-dependent phosphatidate cytidylyltransferase catalyzes the conversion of PA into CDP-diacylglycerol. Fifth, CDP-diacylglycerol--glycerol-3-phosphate 3-phosphatidyltransferase synthesizes phosphatidylglycerophosphate (PGP). Sixth, phosphatidylglycerophosphatase and protein-tyrosine phosphatase dephosphorylates PGP to form phosphatidylglycerol (PG). Last, cardiolipin synthase catalyzes the synthesis of cardiolipin by transferring a phosphatidyl group from a second CDP-diacylglycerol to PG. It requires a divalent metal cation cofactor.

References
PMID 16678169, PMID 21173190, PMID 22409430, PMID 16460752, PMID 24549054, PMID 7772607, PMID 14702039, PMID 17974005